A KEGG organism pathway
Organism: Mytilus californianus (California mussel) (Eukaryotes > Animals > other Protostomes > Mollusks)
Genes are placed on KEGG's reference pathway by orthology. The organism may not use every step.

## Reactions
* Sulfate => Adenylyl sulfate. ATP + Sulfate <=> Diphosphate + Adenylyl sulfate (R00529, EC 2.7.7.4). Catalysed by 3'-phosphoadenosine 5'-phosphosulfate synthase: 127707585.
* Adenylyl sulfate => 3'-Phosphoadenylyl sulfate. ATP + Adenylyl sulfate <=> ADP + 3'-Phosphoadenylyl sulfate (R00509, EC 2.7.1.25). Catalysed by 3'-phosphoadenosine 5'-phosphosulfate synthase: 127707585.
* Hydrogen sulfide => L-Cysteine. O-Acetyl-L-serine + Hydrogen sulfide <=> L-Cysteine + Acetate (R00897, EC 2.5.1.47). Catalysed by cysteine synthase: 127739222.

This pathway is Sulfur cycle - Mytilus californianus (California mussel).
KEGG pathway mcaf01320
Class: Pathway map

Sulfur is one of the six most common chemical elements CHNOPS that constitute living organisms. This map shows a biogeochemical cycle of sulfur compounds and how different microorganisms are responsible for chemical transformations under different environments including atmospheric, hydrospheric and lithospheric environments. Details of chemical reactions and responsible enzymes are shown in map00920 for Sulfur metabolism. Here chemical transformations are represented by KEGG modules, including sulfur reduction from elemental sulfur to hydrogen sulfide by sulfur-reducing bacteria and archaea, sulfide oxidation from hydrogen sulfide to elemental sulfur by sulfur-oxidizing phototrophs, sulfur oxidataion from thiosulfate to sulfate by sulfur-oxidizing chemotrophs, dissimilatory sulfate reduction by sulfate-reducing bacteria and archaea, and assimilatory sulfate reduction by both prokaryotes and eukaryotes excluding animals.
